A KEGG organism pathway
Organism: Methylomonas sp. UP202 (Prokaryotes > Bacteria > other Gammaproteobacteria > Methylomonas)
Derived from the reference map by orthology, which does not show that the pathway is active here.
Only part of this genome's gene assignments is listed here.

## Genes
* cysE (QC632_02665): (GenBank) serine O-acetyltransferase [K00640; EC 2.3.1.30]
* QC632_10665: serine acetyltransferase [K00640; EC 2.3.1.30]
* cysE (QC632_19255): (GenBank) serine O-acetyltransferase [K00640; EC 2.3.1.30]
* QC632_03275: undecaprenyl-phosphate glucose phosphotransferase [K03606; EC 2.7.8.31]
* pgaC (QC632_12020): poly-beta-1,6-N-acetyl-D-glucosamine synthase [K11936; EC 2.4.1.-]
* pgaD (QC632_12015): biofilm PGA synthesis protein PgaD [K11937]

This pathway is Exopolysaccharide biosynthesis - Methylomonas sp. UP202.
KEGG pathway meup00543
Class: Metabolism > Glycan biosynthesis and metabolism

Extracellular polysaccharides or exopolysaccharides (EPS) are diverse macromolecules synthesized by microorganisms and secreted into the surrounding environment. Major parts of biofilms for bacterial communities are formed by exopolysaccharides, such as colonic acid, alginate, Psl polysaccharide, poly-N-acetyl-glucosamine and vibrio polysaccharide. Other examples of EPSs include amylovoran and stewartan in plant-pathogenic bacteria, as well as industrially used xanthan.
